Biosynthesis of various alkaloids - Xanthomonas oryzae pv. oryzae PXO86
KEGG pathway xoy00996
Organism: Xanthomonas oryzae pv. oryzae PXO86 (Prokaryotes > Bacteria > other Gammaproteobacteria > Xanthomonas)
Genes are placed on KEGG's reference pathway by orthology. The organism may not use every step.
Class: Metabolism > Biosynthesis of other secondary metabolites

Reactions
* Feruloyl-CoA => 4-Hydroxy-3-methoxyphenyl-beta-hydroxypropanoyl-CoA. Feruloyl-CoA + H2O <=> 4-Hydroxy-3-methoxyphenyl-beta-hydroxypropanoyl-CoA (R05772, EC 4.1.2.61). Catalysed by feruloyl-CoA hydratase/lyase: AZ54_05255.
* 4-Hydroxy-3-methoxyphenyl-beta-hydroxypropanoyl-CoA <=> 4-Hydroxy-3-methoxy-benzaldehyde + Acetyl-CoA (R05773, EC 4.1.2.61). Catalysed by feruloyl-CoA hydratase/lyase: AZ54_05255.
